AGORA2 Pseudomonas aeruginosa 39016: Beta-alanine metabolism
Organism: Pseudomonas aeruginosa 39016
11 reactions and 36 genes.
Reactions are grouped by the subsystem they have in other AGORA2 strains.

1. 2,2-iminodipropanoate:NAD+ oxidoreductase (L-alanine-forming) (22IDPOR)
   Alanopine + Water + Nicotinamide adenine dinucleotide <=> L-alanine + proton + Nicotinamide adenine dinucleotide - reduced + Pyruvate  (cytoplasm)
   Genes: WP_003084639.1

2. B-alanine-pyruvate aminotransferase (APATr), EC 2.6.1.18
   beta-alanine + Pyruvate <=> L-alanine + 3-oxopropanoate  (cytoplasm)
   Genes: PA39016_RS00500 or PA39016_RS01510 or PA39016_RS00955 or PA39016_RS30595 or PA39016_RS27800

3. N-(D-1-carboxyethyl)-beta-alanine:NAD+ oxidoreductase(beta-alanine-forming) (CEBALAOR)
   beta-Alanopine + Water + Nicotinamide adenine dinucleotide <=> beta-alanine + proton + Nicotinamide adenine dinucleotide - reduced + Pyruvate  (cytoplasm)
   Genes: WP_003084430.1 or PA39016_RS01780

4. N-Acetyl-beta-alanine amidohydrolase (NABALAAH)
   Water + N-Acetyl-beta-alanine <=> Acetate + beta-alanine  (cytoplasm)
   Genes: PA39016_RS21780 or WP_003092670.1

5. 3-Hydroxyisobutyryl-Coenzyme A Hydrolase (3HPCOAHYD), EC 3.1.2.4
   3-hydroxypropanoyl-CoA(4-) + Water => 3-hydroxypropionate + Coenzyme A + proton  (cytoplasm)
   Genes: PA39016_RS03710

6. Aspartate 1-Decarboxylase (ASP1DC), EC 4.1.1.11, 4.1.1.15
   L-aspartate + proton => beta-alanine + Carbon dioxide  (cytoplasm)
   Genes: 798130.4.3586.peg

7. beta-Alanyl-CoA cmmonia-lyase (BACOAAL)
   beta-Alanyl-CoA <=> proton + Ammonium + acryloyl-CoA(4-)  (cytoplasm)
   Genes: PA39016_RS30330 or WP_003096405.1

8. Beta-Aminopropion Aldehyde:NAD+ Oxidoreductase (BAMPPALDOX)
   beta-Aminopropion aldehyde + Water + Nicotinamide adenine dinucleotide => beta-alanine + 2 proton + Nicotinamide adenine dinucleotide - reduced  (cytoplasm)
   Genes: WP_003083788.1 or WP_003088965.1 or WP_042114647.1 or WP_003096543.1 or WP_003095539.1 or WP_003087455.1 or PA39016_RS24005 or PA39016_RS01865 or WP_003084042.1 or PA39016_RS15540 or WP_003089420.1 or PA39016_RS00945 or WP_003086325.1 or WP_042115310.1 or PA39016_RS30590 or WP_003088852.1

9. Spermidine: (Acceptor) Oxidoreductase (SPMDOX)
   Water + O2 + Spermidine => trimethylenediaminium + 4-Aminobutanal + Hydrogen peroxide  (cytoplasm)
   Genes: WP_003092556.1

10. Aminobutyraldehyde Dehydrogenase (ABUTD), EC 1.2.1.-, 1.2.1.19, 1.2.1.3
   4-Aminobutanal + Water + Nicotinamide adenine dinucleotide => 4-Aminobutanoate + 2 proton + Nicotinamide adenine dinucleotide - reduced  (cytoplasm)
   Genes: WP_003088965.1 or WP_003083788.1 or WP_042114647.1 or WP_003087455.1 or WP_003095539.1 or PA39016_RS24005 or WP_003096543.1 or PA39016_RS01865 or WP_003084042.1 or PA39016_RS00945 or WP_003089420.1 or PA39016_RS15540 or WP_003086325.1 or WP_042115310.1 or WP_003088852.1 or PA39016_RS30590 or PA39016_RS12445 or WP_003091393.1 or WP_003111187.1 or PA39016_RS18245 or PA39016_RS19340

11. 4-Aminobutyraldehyde:nad[c]+ oxidoreductase (ABUTR), EC 1.2.1.3
   4-Aminobutanal + Water + Nicotinamide adenine dinucleotide phosphate <=> 4-Aminobutanoate + 2 proton + Nicotinamide adenine dinucleotide phosphate - reduced  (cytoplasm)
   Genes: WP_003084042.1 or PA39016_RS15540 or WP_003089420.1 or PA39016_RS00945 or WP_003096543.1 or WP_003095539.1 or WP_003087455.1 or PA39016_RS24005 or PA39016_RS01865 or WP_003083788.1 or WP_003088965.1 or WP_042114647.1 or PA39016_RS30590 or WP_003088852.1 or WP_042115310.1 or WP_003086325.1